A KEGG organism pathway
Organism: Methylomonas paludis (Prokaryotes > Bacteria > other Gammaproteobacteria > Methylomonas) (part 1 of 6)
Derived from the reference map by orthology, which does not show that the pathway is active here.

[Reaction sequence 1]
Step 1: Acetyl-[acyl-carrier protein] + Malonyl-[acyl-carrier protein] <=> Acetoacetyl-[acp]. Acetyl-[acyl-carrier protein] + Malonyl-[acyl-carrier protein] <=> Acetoacetyl-[acp] + CO2 + Acyl-carrier protein (R04355, EC 2.3.1.179, 2.3.1.41). Catalysed by 3-oxoacyl-[acyl-carrier-protein] synthase I: fabB (KEF85_05045); 3-oxoacyl-[acyl-carrier-protein] synthase II: fabF (KEF85_03095).
Step 2: Acetoacetyl-[acp] <=> (3R)-3-Hydroxybutanoyl-[acyl-carrier protein]. (3R)-3-Hydroxybutanoyl-[acyl-carrier protein] + NADP+ <=> Acetoacetyl-[acp] + NADPH + H+ (R04533, EC 1.1.1.100). Catalysed by 3-oxoacyl-[acyl-carrier protein] reductase: fabG (KEF85_12970).
Step 3: (3R)-3-Hydroxybutanoyl-[acyl-carrier protein] <=> But-2-enoyl-[acyl-carrier protein]. (3R)-3-Hydroxybutanoyl-[acyl-carrier protein] <=> But-2-enoyl-[acyl-carrier protein] + H2O (R04428, EC 4.2.1.59). Catalysed by 3-hydroxyacyl-[acyl-carrier protein] dehydratase / trans-2-decenoyl-[acyl-carrier protein] isomerase: fabA (KEF85_05050); 3-hydroxyacyl-[acyl-carrier-protein] dehydratase: fabZ (KEF85_14945).
Step 4: But-2-enoyl-[acyl-carrier protein] <=> Butyryl-[acp]. Butyryl-[acp] + NAD+ <=> But-2-enoyl-[acyl-carrier protein] + NADH + H+ (R04429, EC 1.3.1.9). Catalysed by enoyl-[acyl-carrier protein] reductase I: KEF85_13680. Alternatively: Butyryl-[acp] + NADP+ <=> But-2-enoyl-[acyl-carrier protein] + NADPH + H+ (R04430, EC 1.3.1.10). Catalysed by enoyl-[acyl-carrier protein] reductase I: KEF85_13680.
Step 5: Butyryl-[acp] + Malonyl-[acyl-carrier protein] <=> 3-Oxohexanoyl-[acp]. Butyryl-[acp] + Malonyl-[acyl-carrier protein] <=> 3-Oxohexanoyl-[acp] + CO2 + Acyl-carrier protein (R04952, EC 2.3.1.179, 2.3.1.41). Catalysed by 3-oxoacyl-[acyl-carrier-protein] synthase I: fabB; 3-oxoacyl-[acyl-carrier-protein] synthase II: fabF.
Step 6: 3-Oxohexanoyl-[acp] <=> (3R)-3-Hydroxyhexanoyl-[acyl-carrier protein]. (3R)-3-Hydroxyhexanoyl-[acyl-carrier protein] + NADP+ <=> 3-Oxohexanoyl-[acp] + NADPH + H+ (R04953, EC 1.1.1.100). Catalysed by 3-oxoacyl-[acyl-carrier protein] reductase: fabG.
Step 7: (3R)-3-Hydroxyhexanoyl-[acyl-carrier protein] <=> trans-Hex-2-enoyl-[acp]. (3R)-3-Hydroxyhexanoyl-[acyl-carrier protein] <=> trans-Hex-2-enoyl-[acp] + H2O (R04954, EC 4.2.1.59). Catalysed by 3-hydroxyacyl-[acyl-carrier protein] dehydratase / trans-2-decenoyl-[acyl-carrier protein] isomerase: fabA; 3-hydroxyacyl-[acyl-carrier-protein] dehydratase: fabZ.
Step 8: trans-Hex-2-enoyl-[acp] <=> Hexanoyl-[acp]. Hexanoyl-[acp] + NAD+ <=> trans-Hex-2-enoyl-[acp] + NADH + H+ (R04955, EC 1.3.1.9). Catalysed by enoyl-[acyl-carrier protein] reductase I: KEF85_13680. Alternatively: Hexanoyl-[acp] + NADP+ <=> trans-Hex-2-enoyl-[acp] + NADPH + H+ (R04956, EC 1.3.1.10). Catalysed by enoyl-[acyl-carrier protein] reductase I: KEF85_13680.
Step 9: Hexanoyl-[acp] + Malonyl-[acyl-carrier protein] <=> 3-Oxooctanoyl-[acp]. Hexanoyl-[acp] + Malonyl-[acyl-carrier protein] <=> 3-Oxooctanoyl-[acp] + CO2 + Acyl-carrier protein (R04957, EC 2.3.1.179, 2.3.1.41). Catalysed by 3-oxoacyl-[acyl-carrier-protein] synthase I: fabB; 3-oxoacyl-[acyl-carrier-protein] synthase II: fabF.
Step 10: 3-Oxooctanoyl-[acp] <=> (3R)-3-Hydroxyoctanoyl-[acyl-carrier protein]. (3R)-3-Hydroxyoctanoyl-[acyl-carrier protein] + NADP+ <=> 3-Oxooctanoyl-[acp] + NADPH + H+ (R04536, EC 1.1.1.100). Catalysed by 3-oxoacyl-[acyl-carrier protein] reductase: fabG.
Step 11: (3R)-3-Hydroxyoctanoyl-[acyl-carrier protein] <=> trans-Oct-2-enoyl-[acp]. (3R)-3-Hydroxyoctanoyl-[acyl-carrier protein] <=> trans-Oct-2-enoyl-[acp] + H2O (R04537, EC 4.2.1.59). Catalysed by 3-hydroxyacyl-[acyl-carrier protein] dehydratase / trans-2-decenoyl-[acyl-carrier protein] isomerase: fabA; 3-hydroxyacyl-[acyl-carrier-protein] dehydratase: fabZ.
Step 12: trans-Oct-2-enoyl-[acp] <=> Octanoyl-[acp]. Octanoyl-[acp] + NAD+ <=> trans-Oct-2-enoyl-[acp] + NADH + H+ (R04958, EC 1.3.1.9). Catalysed by enoyl-[acyl-carrier protein] reductase I: KEF85_13680. Alternatively: Octanoyl-[acp] + NADP+ <=> trans-Oct-2-enoyl-[acp] + NADPH + H+ (R04959, EC 1.3.1.10). Catalysed by enoyl-[acyl-carrier protein] reductase I: KEF85_13680.
Step 13: Octanoyl-[acp] + Malonyl-[acyl-carrier protein] <=> 3-Oxodecanoyl-[acp]. Octanoyl-[acp] + Malonyl-[acyl-carrier protein] <=> 3-Oxodecanoyl-[acp] + CO2 + Acyl-carrier protein (R04960, EC 2.3.1.179, 2.3.1.41). Catalysed by 3-oxoacyl-[acyl-carrier-protein] synthase I: fabB; 3-oxoacyl-[acyl-carrier-protein] synthase II: fabF.
Step 14: 3-Oxodecanoyl-[acp] <=> (3R)-3-Hydroxydecanoyl-[acyl-carrier protein]. (3R)-3-Hydroxydecanoyl-[acyl-carrier protein] + NADP+ <=> 3-Oxodecanoyl-[acp] + NADPH (R04534, EC 1.1.1.100). Catalysed by 3-oxoacyl-[acyl-carrier protein] reductase: fabG.
Step 15: (3R)-3-Hydroxydecanoyl-[acyl-carrier protein] <=> trans-Dec-2-enoyl-[acp]. (3R)-3-Hydroxydecanoyl-[acyl-carrier protein] <=> trans-Dec-2-enoyl-[acp] + H2O (R04535, EC 4.2.1.59). Catalysed by 3-hydroxyacyl-[acyl-carrier protein] dehydratase / trans-2-decenoyl-[acyl-carrier protein] isomerase: fabA; 3-hydroxyacyl-[acyl-carrier-protein] dehydratase: fabZ.
Step 16: trans-Dec-2-enoyl-[acp] <=> Decanoyl-[acp]. Decanoyl-[acp] + NAD+ <=> trans-Dec-2-enoyl-[acp] + NADH + H+ (R04961, EC 1.3.1.9). Catalysed by enoyl-[acyl-carrier protein] reductase I: KEF85_13680. Alternatively: Decanoyl-[acp] + NADP+ <=> trans-Dec-2-enoyl-[acp] + NADPH + H+ (R04962, EC 1.3.1.10). Catalysed by enoyl-[acyl-carrier protein] reductase I: KEF85_13680.
Step 17: Decanoyl-[acp] + Malonyl-[acyl-carrier protein] <=> 3-Oxododecanoyl-[acp]. Decanoyl-[acp] + Malonyl-[acyl-carrier protein] <=> 3-Oxododecanoyl-[acp] + CO2 + Acyl-carrier protein (R04963, EC 2.3.1.179, 2.3.1.41). Catalysed by 3-oxoacyl-[acyl-carrier-protein] synthase I: fabB; 3-oxoacyl-[acyl-carrier-protein] synthase II: fabF.
Step 18: 3-Oxododecanoyl-[acp] <=> (3R)-3-Hydroxydodecanoyl-[acyl-carrier protein]. (3R)-3-Hydroxydodecanoyl-[acyl-carrier protein] + NADP+ <=> 3-Oxododecanoyl-[acp] + NADPH + H+ (R04964, EC 1.1.1.100). Catalysed by 3-oxoacyl-[acyl-carrier protein] reductase: fabG.
Step 19: (3R)-3-Hydroxydodecanoyl-[acyl-carrier protein] <=> trans-Dodec-2-enoyl-[acp]. (3R)-3-Hydroxydodecanoyl-[acyl-carrier protein] <=> trans-Dodec-2-enoyl-[acp] + H2O (R04965, EC 4.2.1.59). Catalysed by 3-hydroxyacyl-[acyl-carrier protein] dehydratase / trans-2-decenoyl-[acyl-carrier protein] isomerase: fabA; 3-hydroxyacyl-[acyl-carrier-protein] dehydratase: fabZ.
Step 20: trans-Dodec-2-enoyl-[acp] <=> Dodecanoyl-[acyl-carrier protein]. Dodecanoyl-[acyl-carrier protein] + NAD+ <=> trans-Dodec-2-enoyl-[acp] + NADH + H+ (R04724, EC 1.3.1.9). Catalysed by enoyl-[acyl-carrier protein] reductase I: KEF85_13680. Alternatively: Dodecanoyl-[acyl-carrier protein] + NADP+ <=> trans-Dodec-2-enoyl-[acp] + NADPH + H+ (R04725, EC 1.3.1.10). Catalysed by enoyl-[acyl-carrier protein] reductase I: KEF85_13680.
Step 21: Dodecanoyl-[acyl-carrier protein] + Malonyl-[acyl-carrier protein] <=> 3-Oxotetradecanoyl-[acp]. Dodecanoyl-[acyl-carrier protein] + Malonyl-[acyl-carrier protein] <=> 3-Oxotetradecanoyl-[acp] + CO2 + Acyl-carrier protein (R04726, EC 2.3.1.179, 2.3.1.41). Catalysed by 3-oxoacyl-[acyl-carrier-protein] synthase I: fabB; 3-oxoacyl-[acyl-carrier-protein] synthase II: fabF.
Step 22: 3-Oxotetradecanoyl-[acp] <=> (3R)-3-Hydroxytetradecanoyl-[acyl-carrier protein]. (3R)-3-Hydroxytetradecanoyl-[acyl-carrier protein] + NADP+ <=> 3-Oxotetradecanoyl-[acp] + NADPH + H+ (R04566, EC 1.1.1.100). Catalysed by 3-oxoacyl-[acyl-carrier protein] reductase: fabG.
Step 23: (3R)-3-Hydroxytetradecanoyl-[acyl-carrier protein] <=> trans-Tetradec-2-enoyl-[acp]. (3R)-3-Hydroxytetradecanoyl-[acyl-carrier protein] <=> trans-Tetradec-2-enoyl-[acp] + H2O (R04568, EC 4.2.1.59). Catalysed by 3-hydroxyacyl-[acyl-carrier protein] dehydratase / trans-2-decenoyl-[acyl-carrier protein] isomerase: fabA; 3-hydroxyacyl-[acyl-carrier-protein] dehydratase: fabZ.
Step 24: trans-Tetradec-2-enoyl-[acp] <=> Tetradecanoyl-[acp]. Tetradecanoyl-[acp] + NAD+ <=> trans-Tetradec-2-enoyl-[acp] + NADH + H+ (R04966, EC 1.3.1.9). Catalysed by enoyl-[acyl-carrier protein] reductase I: KEF85_13680. Alternatively: Tetradecanoyl-[acp] + NADP+ <=> trans-Tetradec-2-enoyl-[acp] + NADPH + H+ (R04967, EC 1.3.1.10). Catalysed by enoyl-[acyl-carrier protein] reductase I: KEF85_13680.
Step 25: Tetradecanoyl-[acp] + Malonyl-[acyl-carrier protein] <=> 3-Oxohexadecanoyl-[acp]. Tetradecanoyl-[acp] + Malonyl-[acyl-carrier protein] <=> 3-Oxohexadecanoyl-[acp] + CO2 + Acyl-carrier protein (R04968, EC 2.3.1.179, 2.3.1.41). Catalysed by 3-oxoacyl-[acyl-carrier-protein] synthase I: fabB; 3-oxoacyl-[acyl-carrier-protein] synthase II: fabF.
Step 26: 3-Oxohexadecanoyl-[acp] <=> (3R)-3-Hydroxypalmitoyl-[acyl-carrier protein]. (3R)-3-Hydroxypalmitoyl-[acyl-carrier protein] + NADP+ <=> 3-Oxohexadecanoyl-[acp] + NADPH + H+ (R04543, EC 1.1.1.100). Catalysed by 3-oxoacyl-[acyl-carrier protein] reductase: fabG.
Step 27: (3R)-3-Hydroxypalmitoyl-[acyl-carrier protein] <=> trans-Hexadec-2-enoyl-[acp]. (3R)-3-Hydroxypalmitoyl-[acyl-carrier protein] <=> trans-Hexadec-2-enoyl-[acp] + H2O (R04544, EC 4.2.1.59). Catalysed by 3-hydroxyacyl-[acyl-carrier protein] dehydratase / trans-2-decenoyl-[acyl-carrier protein] isomerase: fabA; 3-hydroxyacyl-[acyl-carrier-protein] dehydratase: fabZ.
Step 28: trans-Hexadec-2-enoyl-[acp] <=> Hexadecanoyl-[acp]. Hexadecanoyl-[acp] + NAD+ <=> trans-Hexadec-2-enoyl-[acp] + NADH + H+ (R04969, EC 1.3.1.9). Catalysed by enoyl-[acyl-carrier protein] reductase I: KEF85_13680. Alternatively: Hexadecanoyl-[acp] + NADP+ <=> trans-Hexadec-2-enoyl-[acp] + NADPH + H+ (R04970, EC 1.3.1.10). Catalysed by enoyl-[acyl-carrier protein] reductase I: KEF85_13680.

[Reaction sequence 2 (genes listed for only part of it)]
Step 1: GTP <=> Formamidopyrimidine nucleoside triphosphate. GTP + H2O <=> Formamidopyrimidine nucleoside triphosphate (R00428, EC 3.5.4.16). Catalysed by GTP cyclohydrolase IA: folE (KEF85_12915).
Step 2: Formamidopyrimidine nucleoside triphosphate <=> 2,5-Diaminopyrimidine nucleoside triphosphate. Formamidopyrimidine nucleoside triphosphate + H2O <=> 2,5-Diaminopyrimidine nucleoside triphosphate + Formate (R05046, EC 3.5.4.16). Catalysed by GTP cyclohydrolase IA: folE.
Step 3: 2,5-Diaminopyrimidine nucleoside triphosphate <=> 2,5-Diamino-6-(5'-triphosphoryl-3',4'-trihydroxy-2'-oxopentyl)-amino-4-oxopyrimidine (R05048, EC 3.5.4.16). Catalysed by GTP cyclohydrolase IA: folE.
Step 4: 2,5-Diamino-6-(5'-triphosphoryl-3',4'-trihydroxy-2'-oxopentyl)-amino-4-oxopyrimidine <=> 7,8-Dihydroneopterin 3'-triphosphate. 7,8-Dihydroneopterin 3'-triphosphate + H2O <=> 2,5-Diamino-6-(5'-triphosphoryl-3',4'-trihydroxy-2'-oxopentyl)-amino-4-oxopyrimidine (R04639, EC 3.5.4.16). Catalysed by GTP cyclohydrolase IA: folE.
Step 5: 7,8-Dihydroneopterin 3'-triphosphate <=> Dihydroneopterin phosphate. Reaction R04638. No gene is listed for this step.
Step 6: Dihydroneopterin phosphate <=> 7,8-Dihydroneopterin. Reaction R04621. No gene is listed for this step.
Alternative to steps 5-6: 7,8-Dihydroneopterin 3'-triphosphate <=> 7,8-Dihydroneopterin. 7,8-Dihydroneopterin 3'-triphosphate + 3 H2O <=> 7,8-Dihydroneopterin + 3 Orthophosphate (R04620, EC 3.1.3.1). Catalysed by alkaline phosphatase D: family.
Step 7: 7,8-Dihydroneopterin <=> 6-(Hydroxymethyl)-7,8-dihydropterin. 7,8-Dihydroneopterin <=> Glycolaldehyde + 6-(Hydroxymethyl)-7,8-dihydropterin (R03504, EC 4.1.2.25). Catalysed by 7,8-dihydroneopterin aldolase/epimerase/oxygenase: folB (KEF85_14090).
Step 8: 6-(Hydroxymethyl)-7,8-dihydropterin <=> 6-Hydroxymethyl-7,8-dihydropterin diphosphate. ATP + 6-(Hydroxymethyl)-7,8-dihydropterin <=> AMP + 6-Hydroxymethyl-7,8-dihydropterin diphosphate (R03503, EC 2.7.6.3). Catalysed by 2-amino-4-hydroxy-6-hydroxymethyldihydropteridine diphosphokinase: folK (KEF85_14095), folK (KEF85_15925).
Step 9: From the product of step 7: 6-(Hydroxymethyl)-7,8-dihydropterin <=> Dihydropteroate. 6-(Hydroxymethyl)-7,8-dihydropterin + 4-Aminobenzoate <=> Dihydropteroate + H2O (R03066, EC 2.5.1.15). Catalysed by dihydropteroate synthase: folP (KEF85_01640).
Step 10: From the product of step 8: 6-Hydroxymethyl-7,8-dihydropterin diphosphate <=> Dihydropteroate. 6-Hydroxymethyl-7,8-dihydropterin diphosphate + 4-Aminobenzoate <=> Diphosphate + Dihydropteroate (R03067, EC 2.5.1.15). Catalysed by dihydropteroate synthase: folP.
Step 11: Dihydropteroate <=> Dihydrofolate. ATP + Dihydropteroate + L-Glutamate <=> ADP + Orthophosphate + Dihydrofolate (R02237, EC 6.3.2.12, 6.3.2.17). Catalysed by dihydrofolate synthase / folylpolyglutamate synthase: folC (KEF85_12245).
Step 12: Dihydrofolate <=> Tetrahydrofolate. Tetrahydrofolate + NAD+ <=> Dihydrofolate + NADH + H+ (R00936, EC 1.5.1.3). Catalysed by dihydrofolate reductase: KEF85_01455. Alternatively: Tetrahydrofolate + NADP+ <=> Dihydrofolate + NADPH + H+ (R00939, EC 1.5.1.3). Catalysed by dihydrofolate reductase: KEF85_01455.

[Reaction sequence 3]
Step 1: beta-D-Glucose 6-phosphate <=> D-Glucono-1,5-lactone 6-phosphate. beta-D-Glucose 6-phosphate + NADP+ <=> D-Glucono-1,5-lactone 6-phosphate + NADPH + H+ (R02736, EC 1.1.1.363, 1.1.1.49). Catalysed by glucose-6-phosphate 1-dehydrogenase: KEF85_03925, zwf (KEF85_13520). Alternatively: beta-D-Glucose 6-phosphate + NAD+ <=> D-Glucono-1,5-lactone 6-phosphate + NADH + H+ (R10907, EC 1.1.1.363). Catalysed by glucose-6-phosphate 1-dehydrogenase: KEF85_03925, zwf.
Step 2: D-Glucono-1,5-lactone 6-phosphate <=> 6-Phospho-D-gluconate. D-Glucono-1,5-lactone 6-phosphate + H2O <=> 6-Phospho-D-gluconate (R02035, EC 3.1.1.31). Catalysed by 6-phosphogluconolactonase: pgl (KEF85_13525).
Step 3: 6-Phospho-D-gluconate <=> D-Ribulose 5-phosphate. 6-Phospho-D-gluconate + NADP+ <=> D-Ribulose 5-phosphate + CO2 + NADPH + H+ (R01528, EC 1.1.1.44). Catalysed by 6-phosphogluconate dehydrogenase: gnd (KEF85_05285). Alternatively: 6-Phospho-D-gluconate + NAD+ <=> D-Ribulose 5-phosphate + CO2 + NADH + H+ (R10221, EC 1.1.1.343). Catalysed by 6-phosphogluconate dehydrogenase: gnd.
Step 4: D-Ribulose 5-phosphate <=> D-Xylulose 5-phosphate (R01529, EC 5.1.3.1). Catalysed by ribulose-phosphate 3-epimerase: rpe (KEF85_04605).
Step 5: From the product of step 3: D-Ribulose 5-phosphate <=> D-Ribose 5-phosphate. D-Ribose 5-phosphate <=> D-Ribulose 5-phosphate (R01056, EC 5.3.1.6). Catalysed by ribose 5-phosphate isomerase A: rpiA (KEF85_03535), rpiA (KEF85_10420).
Step 6: D-Ribose 5-phosphate + D-Xylulose 5-phosphate <=> Sedoheptulose 7-phosphate + D-Glyceraldehyde 3-phosphate. Sedoheptulose 7-phosphate + D-Glyceraldehyde 3-phosphate <=> D-Ribose 5-phosphate + D-Xylulose 5-phosphate (R01641, EC 2.2.1.1). Catalysed by transketolase: tkt (KEF85_01970), tkt (KEF85_12795).
Step 7: Sedoheptulose 7-phosphate + D-Glyceraldehyde 3-phosphate <=> D-Erythrose 4-phosphate + D-Fructose 6-phosphate (R08575, EC 2.2.1.2). Catalysed by transaldolase: KEF85_12805.
Step 8: D-Erythrose 4-phosphate + D-Xylulose 5-phosphate <=> D-Fructose 6-phosphate + D-Glyceraldehyde 3-phosphate. D-Fructose 6-phosphate + D-Glyceraldehyde 3-phosphate <=> D-Erythrose 4-phosphate + D-Xylulose 5-phosphate (R01067, EC 2.2.1.1). Catalysed by transketolase: tkt.
Step 9: D-Fructose 6-phosphate <=> alpha-D-Glucose 6-phosphate. alpha-D-Glucose 6-phosphate <=> D-Fructose 6-phosphate (R13199, EC 5.3.1.9). Catalysed by glucose-6-phosphate isomerase: pgi (KEF85_08250), pgi (KEF85_15060).
Step 10: alpha-D-Glucose 6-phosphate <=> beta-D-Glucose 6-phosphate (R02739, EC 5.3.1.9). Catalysed by glucose-6-phosphate isomerase: pgi.

[Reaction sequence 4]
Step 1: Pyruvate <=> (S)-2-Acetolactate. (S)-2-Acetolactate + CO2 <=> 2 Pyruvate (R00226, EC 2.2.1.6). Catalysed by acetolactate synthase I/II/III large subunit: KEF85_01865, KEF85_09280; acetolactate synthase I/III small subunit: ilvN (KEF85_01860).
Step 2: (S)-2-Acetolactate <=> 3-Hydroxy-3-methyl-2-oxobutanoic acid (R05071, EC 1.1.1.86). Catalysed by ketol-acid reductoisomerase: ilvC (KEF85_01855).
Step 3: 3-Hydroxy-3-methyl-2-oxobutanoic acid => (R)-2,3-Dihydroxy-3-methylbutanoate. (R)-2,3-Dihydroxy-3-methylbutanoate + NADP+ <=> 3-Hydroxy-3-methyl-2-oxobutanoic acid + NADPH + H+ (R04440, EC 1.1.1.86). Catalysed by ketol-acid reductoisomerase: ilvC.
Alternative to steps 2-3: (S)-2-Acetolactate => (R)-2,3-Dihydroxy-3-methylbutanoate. (R)-2,3-Dihydroxy-3-methylbutanoate + NADP+ <=> (S)-2-Acetolactate + NADPH + H+ (R04439, EC 1.1.1.86). Catalysed by ketol-acid reductoisomerase: ilvC.
Step 4: (R)-2,3-Dihydroxy-3-methylbutanoate <=> 3-Methyl-2-oxobutanoic acid. (R)-2,3-Dihydroxy-3-methylbutanoate <=> 3-Methyl-2-oxobutanoic acid + H2O (R04441, EC 4.2.1.9). Catalysed by dihydroxy-acid dehydratase: ilvD (KEF85_11040).
Step 5: 3-Methyl-2-oxobutanoic acid <=> L-Valine. L-Valine + 2-Oxoglutarate <=> 3-Methyl-2-oxobutanoic acid + L-Glutamate (R01214, EC 2.6.1.42). Catalysed by branched-chain amino acid aminotransferase: KEF85_01800.
Step 6: New starting compound: 2-Oxobutanoate <=> (S)-2-Aceto-2-hydroxybutanoate. Pyruvate + 2-Oxobutanoate <=> (S)-2-Aceto-2-hydroxybutanoate + CO2 (R08648, EC 2.2.1.6). Catalysed by acetolactate synthase I/II/III large subunit: KEF85_01865, KEF85_09280; acetolactate synthase I/III small subunit: ilvN.
Step 7: (S)-2-Aceto-2-hydroxybutanoate <=> (R)-3-Hydroxy-3-methyl-2-oxopentanoate (R05069, EC 1.1.1.86). Catalysed by ketol-acid reductoisomerase: ilvC.
Step 8: (R)-3-Hydroxy-3-methyl-2-oxopentanoate => (R)-2,3-Dihydroxy-3-methylpentanoate. (R)-2,3-Dihydroxy-3-methylpentanoate + NADP+ <=> (R)-3-Hydroxy-3-methyl-2-oxopentanoate + NADPH + H+ (R05068, EC 1.1.1.86). Catalysed by ketol-acid reductoisomerase: ilvC.
Step 9: (R)-2,3-Dihydroxy-3-methylpentanoate <=> (S)-3-Methyl-2-oxopentanoic acid. (R)-2,3-Dihydroxy-3-methylpentanoate <=> (S)-3-Methyl-2-oxopentanoic acid + H2O (R05070, EC 4.2.1.9). Catalysed by dihydroxy-acid dehydratase: ilvD.
Step 10: (S)-3-Methyl-2-oxopentanoic acid <=> L-Isoleucine. L-Isoleucine + 2-Oxoglutarate <=> (S)-3-Methyl-2-oxopentanoic acid + L-Glutamate (R02199, EC 2.6.1.42). Catalysed by branched-chain amino acid aminotransferase: KEF85_01800.

[Reaction sequence 5]
Step 1: 5-Phospho-alpha-D-ribose 1-diphosphate + L-Glutamine <=> 5-Phosphoribosylamine. 5-Phosphoribosylamine + Diphosphate + L-Glutamate <=> L-Glutamine + 5-Phospho-alpha-D-ribose 1-diphosphate + H2O (R01072, EC 2.4.2.14). Catalysed by amidophosphoribosyltransferase: purF (KEF85_12230).
Step 2: 5-Phosphoribosylamine <=> 5'-Phosphoribosylglycinamide. ATP + 5-Phosphoribosylamine + Glycine <=> ADP + Orthophosphate + 5'-Phosphoribosylglycinamide (R04144, EC 6.3.4.13). Catalysed by phosphoribosylamine---glycine ligase: purD (KEF85_14040).
Step 3: 5'-Phosphoribosylglycinamide <=> 5'-Phosphoribosyl-N-formylglycinamide. Formate + ATP + 5'-Phosphoribosylglycinamide <=> ADP + Orthophosphate + 5'-Phosphoribosyl-N-formylglycinamide (R06974, EC 6.3.1.21). Catalysed by phosphoribosylglycinamide formyltransferase 2: purT (KEF85_12930).
Step 4: 5'-Phosphoribosyl-N-formylglycinamide <=> 2-(Formamido)-N1-(5'-phosphoribosyl)acetamidine. ATP + 5'-Phosphoribosyl-N-formylglycinamide + L-Glutamine + H2O <=> ADP + Orthophosphate + 2-(Formamido)-N1-(5'-phosphoribosyl)acetamidine + L-Glutamate (R04463, EC 6.3.5.3). Catalysed by phosphoribosylformylglycinamidine synthase: purL (KEF85_05175).
Step 5: 2-(Formamido)-N1-(5'-phosphoribosyl)acetamidine <=> Aminoimidazole ribotide. ATP + 2-(Formamido)-N1-(5'-phosphoribosyl)acetamidine <=> ADP + Orthophosphate + Aminoimidazole ribotide (R04208, EC 6.3.3.1). Catalysed by phosphoribosylformylglycinamidine cyclo-ligase: purM (KEF85_01770).
Step 6: Aminoimidazole ribotide <=> 5-Carboxyamino-1-(5-phospho-D-ribosyl)imidazole. ATP + Aminoimidazole ribotide + HCO3- <=> ADP + Orthophosphate + 5-Carboxyamino-1-(5-phospho-D-ribosyl)imidazole (R07404, EC 6.3.4.18). Catalysed by 5-(carboxyamino)imidazole ribonucleotide synthase: KEF85_09395.
Step 7: 5-Carboxyamino-1-(5-phospho-D-ribosyl)imidazole <=> 1-(5-Phospho-D-ribosyl)-5-amino-4-imidazolecarboxylate (R07405, EC 5.4.99.18). Catalysed by 5-(carboxyamino)imidazole ribonucleotide mutase: purE (KEF85_09390).
Step 8: 1-(5-Phospho-D-ribosyl)-5-amino-4-imidazolecarboxylate <=> 1-(5'-Phosphoribosyl)-5-amino-4-(N-succinocarboxamide)-imidazole. ATP + 1-(5-Phospho-D-ribosyl)-5-amino-4-imidazolecarboxylate + L-Aspartate <=> ADP + Orthophosphate + 1-(5'-Phosphoribosyl)-5-amino-4-(N-succinocarboxamide)-imidazole (R04591, EC 6.3.2.6). Catalysed by phosphoribosylaminoimidazole-succinocarboxamide synthase: KEF85_08845.
Step 9: 1-(5'-Phosphoribosyl)-5-amino-4-(N-succinocarboxamide)-imidazole <=> 1-(5'-Phosphoribosyl)-5-amino-4-imidazolecarboxamide. 1-(5'-Phosphoribosyl)-5-amino-4-(N-succinocarboxamide)-imidazole <=> Fumarate + 1-(5'-Phosphoribosyl)-5-amino-4-imidazolecarboxamide (R04559, EC 4.3.2.2). Catalysed by adenylosuccinate lyase: purB (KEF85_08955).
Step 10: 1-(5'-Phosphoribosyl)-5-amino-4-imidazolecarboxamide <=> 1-(5'-Phosphoribosyl)-5-formamido-4-imidazolecarboxamide. 10-Formyltetrahydrofolate + 1-(5'-Phosphoribosyl)-5-amino-4-imidazolecarboxamide <=> Tetrahydrofolate + 1-(5'-Phosphoribosyl)-5-formamido-4-imidazolecarboxamide (R04560, EC 2.1.2.3). Catalysed by phosphoribosylaminoimidazolecarboxamide formyltransferase / IMP cyclohydrolase: purH (KEF85_15045).
Step 11: 1-(5'-Phosphoribosyl)-5-formamido-4-imidazolecarboxamide <=> IMP. IMP + H2O <=> 1-(5'-Phosphoribosyl)-5-formamido-4-imidazolecarboxamide (R01127, EC 3.5.4.10). Catalysed by phosphoribosylaminoimidazolecarboxamide formyltransferase / IMP cyclohydrolase: purH.

[Reaction sequence 6]
Step 1: 5-Phospho-alpha-D-ribose 1-diphosphate <=> 1-(5-Phospho-D-ribosyl)-ATP. 1-(5-Phospho-D-ribosyl)-ATP + Diphosphate <=> ATP + 5-Phospho-alpha-D-ribose 1-diphosphate (R01071, EC 2.4.2.17). Catalysed by ATP phosphoribosyltransferase: KEF85_01325; ATP phosphoribosyltransferase regulatory subunit: KEF85_06565.
Step 2: 1-(5-Phospho-D-ribosyl)-ATP <=> Phosphoribosyl-AMP. 1-(5-Phospho-D-ribosyl)-ATP + H2O <=> Phosphoribosyl-AMP + Diphosphate (R04035, EC 3.6.1.31). Catalysed by phosphoribosyl-ATP pyrophosphohydrolase: KEF85_16100.
Step 3: Phosphoribosyl-AMP <=> 5-(5-Phospho-D-ribosylaminoformimino)-1-(5-phosphoribosyl)-imidazole-4-carboxamide. Phosphoribosyl-AMP + H2O <=> 5-(5-Phospho-D-ribosylaminoformimino)-1-(5-phosphoribosyl)-imidazole-4-carboxamide (R04037, EC 3.5.4.19). Catalysed by phosphoribosyl-AMP cyclohydrolase: hisI (KEF85_16690).
Step 4: 5-(5-Phospho-D-ribosylaminoformimino)-1-(5-phosphoribosyl)-imidazole-4-carboxamide <=> N-(5'-Phospho-D-1'-ribulosylformimino)-5-amino-1-(5''-phospho-D-ribosyl)-4-imidazolecarboxamide (R04640, EC 5.3.1.16). Catalysed by phosphoribosylformimino-5-aminoimidazole carboxamide ribotide isomerase: KEF85_11455, hisA (KEF85_16700).
Step 5: N-(5'-Phospho-D-1'-ribulosylformimino)-5-amino-1-(5''-phospho-D-ribosyl)-4-imidazolecarboxamide <=> D-erythro-1-(Imidazol-4-yl)glycerol 3-phosphate. N-(5'-Phospho-D-1'-ribulosylformimino)-5-amino-1-(5''-phospho-D-ribosyl)-4-imidazolecarboxamide + L-Glutamine <=> D-erythro-1-(Imidazol-4-yl)glycerol 3-phosphate + 1-(5'-Phosphoribosyl)-5-amino-4-imidazolecarboxamide + L-Glutamate (R04558, EC 4.3.2.10). Catalysed by imidazole glycerol-phosphate synthase subunit HisF: hisF (KEF85_16695); imidazole glycerol-phosphate synthase subunit HisH: hisH (KEF85_16705).
Step 6: D-erythro-1-(Imidazol-4-yl)glycerol 3-phosphate <=> 3-(Imidazol-4-yl)-2-oxopropyl phosphate. D-erythro-1-(Imidazol-4-yl)glycerol 3-phosphate <=> 3-(Imidazol-4-yl)-2-oxopropyl phosphate + H2O (R03457, EC 4.2.1.19). Catalysed by imidazoleglycerol-phosphate dehydratase: hisB (KEF85_16710).
Step 7: 3-(Imidazol-4-yl)-2-oxopropyl phosphate <=> L-Histidinol phosphate. L-Histidinol phosphate + 2-Oxoglutarate <=> 3-(Imidazol-4-yl)-2-oxopropyl phosphate + L-Glutamate (R03243, EC 2.6.1.9). Catalysed by histidinol-phosphate aminotransferase: KEF85_01315, KEF85_08640.
Step 8: L-Histidinol phosphate <=> L-Histidinol. L-Histidinol phosphate + H2O <=> L-Histidinol + Orthophosphate (R03013, EC 3.1.3.15). Catalysed by histidinol-phosphatase: KEF85_10910.
Step 9: L-Histidinol <=> L-Histidinal. L-Histidinol + NAD+ <=> L-Histidinal + NADH + H+ (R03012, EC 1.1.1.23). Catalysed by histidinol dehydrogenase: hisD (KEF85_01320).
Step 10: L-Histidinal <=> L-Histidine. L-Histidinal + H2O + NAD+ <=> L-Histidine + NADH + H+ (R01163, EC 1.1.1.23). Catalysed by histidinol dehydrogenase: hisD.

[Reaction sequence 7]
Step 1: Acetyl-CoA + Oxaloacetate <=> Citrate. Citrate + CoA <=> Acetyl-CoA + H2O + Oxaloacetate (R00351, EC 2.3.3.1). Catalysed by citrate synthase: gltA (KEF85_01420), KEF85_06825.
Step 2: Citrate <=> Isocitrate. Citrate <=> cis-Aconitate + H2O (R01325, EC 4.2.1.3). Catalysed by aconitate hydratase 2 / 2-methylisocitrate dehydratase: acnB (KEF85_03080). Then: Isocitrate <=> cis-Aconitate + H2O (R01900, EC 4.2.1.3). Catalysed by aconitate hydratase 2 / 2-methylisocitrate dehydratase: acnB. Alternatively: Citrate <=> Isocitrate (R01324, EC 4.2.1.3). Catalysed by aconitate hydratase 2 / 2-methylisocitrate dehydratase: acnB.
Step 3: Isocitrate <=> 2-Oxoglutarate. Isocitrate + NAD+ <=> 2-Oxoglutarate + CO2 + NADH + H+ (R00709, EC 1.1.1.41). Catalysed by isocitrate dehydrogenase (NAD+): KEF85_11965.
Step 4: 2-Oxoglutarate + Enzyme N6-(lipoyl)lysine => [Dihydrolipoyllysine-residue succinyltransferase] S-succinyldihydrolipoyllysine. 2-Oxoglutarate + Thiamin diphosphate <=> 3-Carboxy-1-hydroxypropyl-ThPP + CO2 (R00621, EC 1.2.4.2). Catalysed by 2-oxoglutarate dehydrogenase E1 component: KEF85_09575. Then: 3-Carboxy-1-hydroxypropyl-ThPP + Enzyme N6-(lipoyl)lysine <=> [Dihydrolipoyllysine-residue succinyltransferase] S-succinyldihydrolipoyllysine + Thiamin diphosphate (R03316, EC 1.2.4.2). Catalysed by 2-oxoglutarate dehydrogenase E1 component: KEF85_09575. Alternatively: 2-Oxoglutarate + Enzyme N6-(lipoyl)lysine <=> [Dihydrolipoyllysine-residue succinyltransferase] S-succinyldihydrolipoyllysine + CO2 (R01700, EC 1.2.4.2). Catalysed by 2-oxoglutarate dehydrogenase E1 component: KEF85_09575.
Step 5: [Dihydrolipoyllysine-residue succinyltransferase] S-succinyldihydrolipoyllysine => Succinyl-CoA + Enzyme N6-(dihydrolipoyl)lysine. Succinyl-CoA + Enzyme N6-(dihydrolipoyl)lysine <=> CoA + [Dihydrolipoyllysine-residue succinyltransferase] S-succinyldihydrolipoyllysine (R02570, EC 2.3.1.61). Catalysed by 2-oxoglutarate dehydrogenase E2 component (dihydrolipoamide succinyltransferase): odhB (KEF85_09570).
Step 6: Enzyme N6-(dihydrolipoyl)lysine <=> Enzyme N6-(lipoyl)lysine. Enzyme N6-(dihydrolipoyl)lysine + NAD+ <=> Enzyme N6-(lipoyl)lysine + NADH + H+ (R07618, EC 1.8.1.4). Catalysed by dihydrolipoyl dehydrogenase: lpdA (KEF85_15350).
Step 7: Succinyl-CoA <=> Succinate. ATP + Succinate + CoA <=> ADP + Orthophosphate + Succinyl-CoA (R00405, EC 6.2.1.5). Catalysed by succinyl-CoA synthetase alpha subunit: sucD (KEF85_02135); succinyl-CoA synthetase beta subunit: sucC (KEF85_02130).
Step 8: Succinate <=> Fumarate. Quinone + Succinate <=> Hydroquinone + Fumarate (R02164, EC 1.3.5.1). Catalysed by succinate dehydrogenase flavoprotein subunit: KEF85_06845; succinate dehydrogenase iron-sulfur subunit: KEF85_06850; succinate dehydrogenase cytochrome b subunit: sdhC (KEF85_06835); succinate dehydrogenase membrane anchor subunit: sdhD (KEF85_06840).
Step 9: Fumarate <=> (S)-Malate. (S)-Malate <=> Fumarate + H2O (R01082, EC 4.2.1.2). Catalysed by fumarate hydratase, class I: KEF85_00395.
Step 10: (S)-Malate <=> Oxaloacetate. (S)-Malate + NAD+ <=> Oxaloacetate + NADH + H+ (R00342, EC 1.1.1.37). Catalysed by malate dehydrogenase: KEF85_02445.

[Reaction sequence 8]
Step 1: L-Aspartate <=> 4-Phospho-L-aspartate. ATP + L-Aspartate <=> ADP + 4-Phospho-L-aspartate (R00480, EC 2.7.2.4). Catalysed by aspartate kinase: KEF85_11395.
Step 2: 4-Phospho-L-aspartate <=> L-Aspartate 4-semialdehyde. L-Aspartate 4-semialdehyde + Orthophosphate + NADP+ <=> 4-Phospho-L-aspartate + NADPH + H+ (R02291, EC 1.2.1.11). Catalysed by aspartate-semialdehyde dehydrogenase: KEF85_00740.
Step 3: L-Aspartate 4-semialdehyde <=> (2S,4S)-4-Hydroxy-2,3,4,5-tetrahydrodipicolinate. L-Aspartate 4-semialdehyde + Pyruvate <=> (2S,4S)-4-Hydroxy-2,3,4,5-tetrahydrodipicolinate + H2O (R10147, EC 4.3.3.7). Catalysed by 4-hydroxy-tetrahydrodipicolinate synthase: KEF85_05165.
Step 4: (2S,4S)-4-Hydroxy-2,3,4,5-tetrahydrodipicolinate <=> 2,3,4,5-Tetrahydrodipicolinate. 2,3,4,5-Tetrahydrodipicolinate + NAD+ + H2O <=> (2S,4S)-4-Hydroxy-2,3,4,5-tetrahydrodipicolinate + NADH + H+ (R04198, EC 1.17.1.8). Catalysed by 4-hydroxy-tetrahydrodipicolinate reductase: dapB (KEF85_12840). Alternatively: 2,3,4,5-Tetrahydrodipicolinate + NADP+ + H2O <=> (2S,4S)-4-Hydroxy-2,3,4,5-tetrahydrodipicolinate + NADPH + H+ (R04199, EC 1.17.1.8). Catalysed by 4-hydroxy-tetrahydrodipicolinate reductase: dapB.
Step 5: 2,3,4,5-Tetrahydrodipicolinate <=> N-Succinyl-2-L-amino-6-oxoheptanedioate. Succinyl-CoA + 2,3,4,5-Tetrahydrodipicolinate + H2O <=> CoA + N-Succinyl-2-L-amino-6-oxoheptanedioate (R04365, EC 2.3.1.117). Catalysed by 2,3,4,5-tetrahydropyridine-2,6-dicarboxylate N-succinyltransferase: dapD (KEF85_00410).
Step 6: N-Succinyl-2-L-amino-6-oxoheptanedioate <=> N-Succinyl-LL-2,6-diaminoheptanedioate. N-Succinyl-LL-2,6-diaminoheptanedioate + 2-Oxoglutarate <=> N-Succinyl-2-L-amino-6-oxoheptanedioate + L-Glutamate (R04475, EC 2.6.1.17). Catalysed by acetylornithine/N-succinyldiaminopimelate aminotransferase: KEF85_11950; N-succinyldiaminopimelate aminotransferase: dapC (KEF85_00405).
Step 7: N-Succinyl-LL-2,6-diaminoheptanedioate <=> LL-2,6-Diaminoheptanedioate. N-Succinyl-LL-2,6-diaminoheptanedioate + H2O <=> Succinate + LL-2,6-Diaminoheptanedioate (R02734, EC 3.5.1.18). Catalysed by succinyl-diaminopimelate desuccinylase: dapE (KEF85_00910).
Step 8: LL-2,6-Diaminoheptanedioate <=> meso-2,6-Diaminoheptanedioate (R02735, EC 5.1.1.7). Catalysed by diaminopimelate epimerase: dapF (KEF85_00270).
Step 9: meso-2,6-Diaminoheptanedioate <=> L-Lysine. meso-2,6-Diaminoheptanedioate <=> L-Lysine + CO2 (R00451, EC 4.1.1.20). Catalysed by diaminopimelate decarboxylase: lysA (KEF85_00265).

[Reaction sequence 9]
Step 1: L-Glutamate <=> L-Glutamyl-tRNA(Glu). tRNA(Glu) + L-Glutamate + ATP <=> L-Glutamyl-tRNA(Glu) + Diphosphate + AMP (R05578, EC 6.1.1.17). Catalysed by glutamyl-tRNA synthetase: gltX (KEF85_14505).
Step 2: L-Glutamyl-tRNA(Glu) <=> (S)-4-Amino-5-oxopentanoate. L-Glutamyl-tRNA(Glu) + NADPH + H+ <=> (S)-4-Amino-5-oxopentanoate + tRNA(Glu) + NADP+ (R04109, EC 1.2.1.70). Catalysed by glutamyl-tRNA reductase: KEF85_13290.
Step 3: (S)-4-Amino-5-oxopentanoate <=> 5-Aminolevulinate. 5-Aminolevulinate <=> (S)-4-Amino-5-oxopentanoate (R02272, EC 5.4.3.8). Catalysed by glutamate-1-semialdehyde 2,1-aminomutase: hemL (KEF85_16170).

Name of this pathway: Metabolic pathways - Methylomonas paludis
KEGG pathway mpad01100
Class: Pathway map
